One subsystem of Plasmodium knowlesi strain H_GCF_000006355.2.faa (wupeng1998/PEAR), a genome-scale metabolic model of Plasmodium knowlesi strain H: 14 reactions and 5 genes.
The model file names no subsystems; reactions are grouped by the subsystem or pathway that their identifiers have in BiGG, VMH, KEGG or MetaCyc, so a group may be only a fragment of its pathway.

1. 3-dehydroquinate dehydratase, irreversible, EC 4.2.1.10
   3-Dehydroquinate => 3-Dehydroshikimate + H2O  (cytosol)
   Genes: XP_002258172.1

2. Phenylalanine transaminase, EC 2.6.1.1, 2.6.1.5, 2.6.1.57, 2.6.1.9
   2-Oxoglutarate + L-Phenylalanine <=> L-Glutamate + Phenylpyruvate  (cytosol)
   Genes: XP_002257988.1

3. Tyrosine transaminase, EC 2.6.1.1, 2.6.1.5, 2.6.1.57, 2.6.1.9
   2-Oxoglutarate + L-Tyrosine <=> 3-(4-Hydroxyphenyl)pyruvate + L-Glutamate  (cytosol)
   Genes: XP_002257988.1

4. Shikimate kinase, EC 2.7.1.71
   ATP + Shikimate => ADP + H+ + Shikimate 5-phosphate  (cytosol)
   Genes: XP_038969479.1

5. 3-phosphoshikimate 1-carboxyvinyltransferase, EC 2.5.1.19
   Phosphoenolpyruvate + Shikimate 5-phosphate <=> 5-O-(1-Carboxyvinyl)-3-phosphoshikimate + Phosphate  (cytosol)
   Genes: XP_038969479.1

6. Chorismate synthase, EC 4.2.3.5
   5-O-(1-Carboxyvinyl)-3-phosphoshikimate => Chorismate + Phosphate  (cytosol)
   Genes: XP_002261447.1

7. Anthranilate synthase, EC 4.1.3.27
   Chorismate + L-Glutamine => Anthranilate + L-Glutamate + H+ + Pyruvate  (cytosol)
   Genes: XP_002261252.1

8. Anthranilate phosphoribosyltransferase, EC 2.4.2.18
   Anthranilate + 5-Phospho-alpha-D-ribose 1-diphosphate => Diphosphate + N-(5-Phospho-D-ribosyl)anthranilate  (cytosol)

9. Phosphoribosylanthranilate isomerase (irreversible), EC 5.3.1.24
   N-(5-Phospho-D-ribosyl)anthranilate => 1-(2-Carboxyphenylamino)-1-deoxy-D-ribulose 5-phosphate  (cytosol)

10. Indole-3-glycerol-phosphate synthase, EC 4.1.1.48
   1-(2-Carboxyphenylamino)-1-deoxy-D-ribulose 5-phosphate + H+ => C'-(3-Indolyl)-glycerol 3-phosphate + CO2 + H2O  (cytosol)

11. Tryptophan synthase (indoleglycerol phosphate), EC 4.2.1.20
   C'-(3-Indolyl)-glycerol 3-phosphate + L-Serine => Glyceraldehyde 3-phosphate + H2O + L-Tryptophan  (cytosol)

12. Chorismate mutase, EC 5.4.99.5
   Chorismate => Prephenate  (cytosol)

13. Prephenate dehydrogenase, EC 1.3.1.12
   NAD+ + Prephenate => 3-(4-Hydroxyphenyl)pyruvate + CO2 + NADH  (cytosol)

14. Prephenate dehydratase, EC 4.2.1.51, 4.2.1.91
   H+ + Prephenate => CO2 + H2O + Phenylpyruvate  (cytosol)

Genes: XP_002261252.1, XP_002261447.1, XP_002258172.1, XP_002257988.1, XP_038969479.1

Subsystem: Tyrosine, Tryptophan, and Phenylalanine Metabolism